AGORA2 Streptococcus pneumoniae GA44386: Vitamin B6 metabolism
Organism: Streptococcus pneumoniae GA44386
3 reactions and 4 genes.

- Water + O-Phospho-4-hydroxy-L-threonine => 4-Hydroxy-L-threonine + hydrogenphosphate in the cytosol. 4-Hydroxy-L-threonine synthase (EC 4.2.3.1), encoded by CN34_RS13460.
- Glyceraldehyde 3-phosphate + L-glutamine + D-ribulose 5-phosphate(2-) => L-glutamate + 3 Water + proton + hydrogenphosphate + Pyridoxal 5-phosphate in the cytosol. Pyridoxine biosynthesis glutamine amidotransferase (EC 2.4.2.-), encoded by CN34_RS10395 or CN34_RS10400.
- ATP + Pyridoxal => ADP + proton + Pyridoxal 5-phosphate in the cytosol. Pyridoxal Kinase (EC 2.7.1.35), encoded by 760824.3.1576_12.peg.

Genes: CN34_RS13460, CN34_RS10395, CN34_RS10400, 760824.3.1576_12.peg